Organism: Rattus norvegicus
Category: Metabolic

## Description
A triglyceride (TG, triacylglycerol, TAG, or triacylglyceride) is an ester derived from glycerol and three fatty acids. Triglycerides are the main constituents of body fat in humans and other animals, as well as vegetable fat. They are also present in the blood to enable the bidirectional transference of adipose fat and blood glucose from the liver, and are a major component of human skin oils (Wikipedia). De novo biosynthesis of triglycerides is also known as the phosphatidic acid pathway, and it is mainly associated with the liver and adipose tissue. All membrane-localized enzymes are coloured dark green in the image. First, dihydroxyacetone phosphate (or glycerone phosphate) from glycolysis is used by the cytosolic enzyme glycerol-3-phosphate dehydrogenase [NAD(+)] to synthesize sn-glycerol 3-phosphate. Second, the mitochondrial outer membrane enzyme glycerol-3-phosphate acyltransferase esterifies an acyl-group to the sn-1 position of sn-glycerol 3-phosphate to form 1-acyl-sn-glycerol 3-phosphate (lysophosphatidic acid or LPA). The next three steps are localized to the endoplasmic reticulum membrane. The enzyme 1-acyl-sn-glycerol-3-phosphate acyltransferase converts LPA into phosphatidic acid (1,2-diacyl-sn-glycerol 3-phosphate) by esterifying an acyl-group to the sn-2 position of the glycerol backbone. Next, magnesium-dependent phosphatidate phosphatase catalyzes the conversion of phosphatidic acid into diacylglycerol. Last, the enzyme diacylglycerol O-acyltransferase synthesizes triacylglycerol from diacylglycerol and a fatty acyl-CoA.

## Proteins
Glycerol-3-phosphate dehydrogenase [NAD(+)] (Gpd1l, D3ZAP9); Glycerol-3-phosphate acyltransferase 2, mitochondrial (Gpat2, D3ZI76); 1-acylglycerol-3-phosphate O-acyltransferase 1; Lipin 2; Diacylglycerol O-acyltransferase 1 (Dgat1, Q9ERM3)

## Metabolites
Coenzyme A; DG(i-21:0/i-16:0/0:0); Dihydroxyacetone phosphate; Glycerol 3-phosphate; Hydrogen Ion; Isoheneicosanoyl-CoA; Isohexadecanoyl-CoA; Isooctadecanoyl-CoA; LPA(i-21:0/0:0); NAD; NADH; PA(i-21:0/i-16:0); Phosphate; TG(i-21:0/i-16:0/i-18:0); Water

## Reactions
1. NADH + Dihydroxyacetone phosphate + Hydrogen Ion => NAD + Glycerol 3-phosphate; catalyst: Glycerol-3-phosphate dehydrogenase [NAD(+)], cytoplasmic (Gpd1l)
2. Isoheneicosanoyl-CoA + Glycerol 3-phosphate => Coenzyme A + LPA(i-21:0/0:0); catalyst: Glycerol-3-phosphate acyltransferase 2, mitochondrial (Gpat2)
3. Transport: LPA(i-21:0/0:0) [Mitochondrial Outer Membrane] => LPA(i-21:0/0:0) [Endoplasmic Reticulum Membrane]
4. Isohexadecanoyl-CoA + LPA(i-21:0/0:0) => Coenzyme A + PA(i-21:0/i-16:0); catalyst: 1-acylglycerol-3-phosphate O-acyltransferase 1
5. PA(i-21:0/i-16:0) + Water => DG(i-21:0/i-16:0/0:0) + Phosphate; catalyst: Lipin 2
6. DG(i-21:0/i-16:0/0:0) + Isooctadecanoyl-CoA => Coenzyme A + TG(i-21:0/i-16:0/i-18:0); catalyst: Diacylglycerol O-acyltransferase (Dgat1)

## Linked pathways
Glycolysis via Dihydroxyacetone phosphate

Pathway: De Novo Triacylglycerol Biosynthesis TG(i-21:0/i-16:0/i-18:0) (SMP0107747, PW108788)